Xylan Metabolism in Barnesiella viscericola DSM 18177 C46 DSM 18177
Subsystem of EMBL GEMs Barnesiella viscericola DSM 18177 C46 DSM 18177, a genome-scale metabolic model of Barnesiella viscericola DSM 18177 C46 DSM 18177. It holds 4 reactions and 1 gene.
The model file names no subsystems; reactions are grouped by the subsystem or pathway that their identifiers have in BiGG, VMH, KEGG or MetaCyc, so a group may be only a fragment of its pathway.

reaction | equation | compartment | EC | gene rule | PMID
GLCURS1: Alpha-glucuronidase, de-branching xylan | H2O + Xylan (4 backbone units, 1 glcur side chain) <-> D-Glucuronate + Xylotetraose | cytosol | - | - | -
XYLOS1: Exo-xylosidase | 3 H2O + Xylotetraose <-> 4 D-Xylose | cytosol | - | BARVI_RS12460 [WP_025279513_1] | -
XYLOS2: Exo-xylosidase | 2 H2O + Xylotriose <-> 3 D-Xylose | cytosol | - | BARVI_RS12460 [WP_025279513_1] | -
XYLOS3: Exo-xylosidase | H2O + Xylobiose <-> 2 D-Xylose | cytosol | - | BARVI_RS12460 [WP_025279513_1] | -